Path2Models BMID000000140543: Porphyrin and chlorophyll metabolism
Organism: Methanobrevibacter smithii (strain PS / ATCC 35061 / DSM 861)
43 reactions and 47 genes.
The model assigns no subsystems; reactions are grouped by the KEGG pathway of their KEGG reaction, so a group may be only a fragment of its pathway. Arrows are two-way because the pipeline did not curate directions.

reaction | equation | compartment | EC | gene rule | PMID
porphobilinogen:(4-[2-carboxyethyl]-3-[carboxymethyl]pyrrol-2-yl)methyltransferase (hydrolysing) | H2O + 4 porphobilinogen(1-) ⇌ 4 NH4(+) + preuroporphyrinogen(8-) | intracellular | 2.5.1.61, 4.2.1.24, 4.3.1.8 | hemC | -
Hydroxymethylbilane hydro-lyase(cyclizing) | H2O + uroporphyrinogen III(8-) ⇌ preuroporphyrinogen(8-) | intracellular | 4.2.1.75 | MSM_RS07560 | -
5-aminolevulinate hydro-lyase (adding 5-aminolevulinate and cyclizing; porphobilinogen-forming) | H(+) + 2 H2O + porphobilinogen(1-) ⇌ 2 5-aminolevulinate | intracellular | 4.2.1.24 | hemB or MetaCyc_GHWZ_1514_MONOMER | -
(S)-4-Amino-5-oxopentanoate 4,5-aminomutase | 5-aminolevulinate ⇌ (S)-4-amino-5-oxopentanoic acid zwitterion | intracellular | 5.4.3.8 | hemL or MetaCyc_GHWZ_1269_MONOMER | -
L-glutamate-semialdehyde: NADP+ oxidoreductase(L-glutamyl-tRNA(Glu)-forming) | H(+) + NADPH + L-glutamyl-tRNA(Glu) ⇌ (S)-4-amino-5-oxopentanoic acid zwitterion + NADP(+) + tRNA(Glu) | intracellular | 1.2.1.70 | hemA or MetaCyc_GHWZ_992_MONOMER | -
R05812 | H(+) + cobalt-precorrin-6A + NADPH ⇌ NADP(+) + cobalt-dihydro-precorrin 6 | intracellular | 1.3.1.54 | cobK | -
R07774 | CO(2) + S-adenosyl-L-homocysteine + cobalt-precorrin-7 ⇌ S-adenosyl-L-methionine + cobalt-dihydro-precorrin 6 | intracellular | 2.1.1.- | MSM_RS05900 | -
S-adenosyl-L-methionine:uroporphyrin-III C-methyltransferase | H(+) + 2 S-adenosyl-L-homocysteine + dihydrosirohydrochlorin ⇌ 2 S-adenosyl-L-methionine + uroporphyrinogen III(8-) | intracellular | 2.1.1.107 | cobA | -
S-adenosyl-L-methionine:cobalt-factor-II C20-methyltransferase | H(+) + S-adenosyl-L-homocysteine + cobalt-factor III ⇌ S-adenosyl-L-methionine + cobalt-sirohydrochlorin | intracellular | 2.1.1.151 | cobI or MetaCyc_GHWZ_1387_MONOMER | -
R05809 | S-adenosyl-L-homocysteine + cobalt-precorrin 4 ⇌ S-adenosyl-L-methionine + cobalt-precorrin 3 | intracellular | 2.1.1.131 | cobJ | -
cobalt-precorrin-4 methyltransferase | H(+) + S-adenosyl-L-homocysteine + cobalt-precorrin 5 ⇌ S-adenosyl-L-methionine + cobalt-precorrin 4 | intracellular | 2.1.1.133 | cobM | -
S-adenosyl-L-methionine:precorrin-7 C15-methyltransferase (C-12-decarboxylating) | H(+) + S-adenosyl-L-homocysteine + cobalt-precorrin-8X ⇌ S-adenosyl-L-methionine + cobalt-precorrin-7 | intracellular | 2.1.1.196 | cbiT | -
S-adenosyl-L-methionine:precorrin-4 C20-methyltransferase | H(+) + precorrin-3A(7-) + S-adenosyl-L-homocysteine ⇌ S-adenosyl-L-methionine + dihydrosirohydrochlorin | intracellular | 2.1.1.130 | cobI | -
S-adenosyl-L-methionine:precorrin-3B C17-methyltransferase | 2 H(+) + precorrin-4(8-) + S-adenosyl-L-homocysteine ⇌ precorrin-3B(7-) + S-adenosyl-L-methionine | intracellular | 2.1.1.131 | cobJ | -
S-adenosyl-L-methionine:precorrin-4 C11 methyltransferase | H(+) + precorrin-5(8-) + S-adenosyl-L-homocysteine ⇌ precorrin-4(8-) + S-adenosyl-L-methionine | intracellular | 2.1.1.133 | cobM or MetaCyc_GHWZ_101_MONOMER | -
S-adenosyl-L-methionine:cobalt-precorrin-5B (C1)-methyltransferase | 2 H(+) + S-adenosyl-L-homocysteine + cobalt-precorrin-6A ⇌ S-adenosyl-L-methionine + Cobalt-precorrin 5B | intracellular | 2.1.1.195 | cbiD | -
cobalt-precorrin 5A acylhydrolase | H(+) + acetaldehyde + Cobalt-precorrin 5B ⇌ 2 H(+) + H2O + cobalt-precorrin 5 | intracellular | 3.7.1.12 | MSM_RS06400 | -
S-Adenosyl-L-methionine:1-precorrin-6Y C5,15-methyltransferase (C-12-decarboxylating) | 2 H(+) + CO(2) + precorrin-8X(7-) + 2 S-adenosyl-L-homocysteine ⇌ 2 S-adenosyl-L-methionine + precorrin-6B | intracellular | 2.1.1.132 | MetaCyc_GHWZ_1202_MONOMER | -
precorrin-6Y:NADP+ oxidoreductase | H(+) + H(+) + precorrin-6A + NADPH ⇌ NADP(+) + precorrin-6B | intracellular | 1.3.1.54 | cobK | -
magnesium-protoporphyrin-IX 13-monomethyl ester,NADPH:oxygen oxidoreductase (hydroxylating) | 2 H2O + NADP(+) + divinyl protochlorophyllide a ⇌ H(+) + dioxygen + NADPH + 131-oxo-magnesium-protoporphyrin IX 13-monomethyl ester | intracellular | 1.14.13.81 | MetaCyc_GHWZ_390_MONOMER | -
magnesium-protoporphyrin-IX 13-monomethyl ester,NADPH:oxygen oxidoreductase (hydroxylating) | 2 H2O + NADP(+) + 131-oxo-magnesium-protoporphyrin IX 13-monomethyl ester ⇌ H(+) + dioxygen + NADPH + 131-hydroxy-magnesium-protoporphyrin IX 13-monomethyl ester | intracellular | 1.14.13.81 | MetaCyc_GHWZ_390_MONOMER | -
magnesium-protoporphyrin-IX 13-monomethyl ester,NADPH:oxygen oxidoreductase (hydroxylating) | H2O + NADP(+) + 131-hydroxy-magnesium-protoporphyrin IX 13-monomethyl ester ⇌ H(+) + dioxygen + NADPH + magnesium-protoporphyrin IX 13-monomethyl ester | intracellular | 1.14.13.81 | MetaCyc_GHWZ_390_MONOMER | -
Fe(II):oxygen oxidoreductase | 4 H(+) + 4 Fe(2+) + dioxygen ⇌ 4 Fe(3+) + 2 H2O | intracellular | 1.16.3.1 | MSM_RS08560 | -
protoporphyrinogen-IX:oxygen oxidoreductase | 3 hydrogen peroxide + Protoporphyrin ⇌ protoporphyrinogen(2-) + 3 dioxygen | intracellular | 1.3.3.4 | MSM_RS06375 or MetaCyc_GHWZ_1298_MONOMER | -
protoporphyrinogen IX:menaquinone oxidoreductase | Protoporphyrin + 3 Menaquinol ⇌ protoporphyrinogen(2-) + 3 Menaquinone | intracellular | 1.3.5.3 | MSM_RS06375 | -
S-Adenosyl-L-methionine:uroporphyrin-III C-methyltransferase | H(+) + NADH(2-) + sirohydrochlorin ⇌ NAD(+) + dihydrosirohydrochlorin | intracellular | 1.3.1.76, 2.1.1.107 | MSM_RS04875 | -
sirohydrochlorin cobalt-lyase | H(+) + cobalt-sirohydrochlorin ⇌ Co(2+) + sirohydrochlorin | intracellular | 4.99.1.3 | cfbA or cfbA or MetaCyc_GHWZ_1316_MONOMER or MetaCyc_GHWZ_1317_MONOMER | -
hydrogenobyrinic-acid-a,c-diamide:cobalt cobalt-ligase (ADP-forming) | H2O + ATP + Co(2+) + hydrogenobyrinate a,c-diamide ⇌ 3 H(+) + ADP + phosphate + cob(II)yrinic acid a,c diamide(4-) | intracellular | 6.6.1.2 | MSM_RS05635 or MSM_RS08575 or MetaCyc_GHWZ_1148_MONOMER or MetaCyc_GHWZ_1757_MONOMER | -
cobyrinate:L-glutamine amido-ligase (ADP-forming) | 2 H(+) + 2 ADP + 2 L-glutamate + 2 phosphate + cob(II)yrinic acid a,c diamide(4-) ⇌ cob(II)yrinate(6-) + 2 H2O + 2 ATP + 2 L-glutamine zwitterion | intracellular | 6.3.5.11 | cfbB | -
R05814 | cob(II)yrinate(6-) ⇌ cobalt-precorrin-8X | intracellular | 5.4.1.2 | MSM_RS06235 | -
R05224 | 2 H2O + 2 ATP + 2 L-glutamine zwitterion + hydrogenobyrinate ⇌ 2 H(+) + 2 ADP + 2 L-glutamate + 2 phosphate + hydrogenobyrinate a,c-diamide | intracellular | 6.3.5.9 | cfbB or MetaCyc_GHWZ_1251_MONOMER or MetaCyc_GHWZ_1290_MONOMER | -
L-glutamate:tRNA(Glu) ligase (AMP-forming) | ATP + L-glutamate + tRNA(Glu) ⇌ diphosphate(3-) + AMP + L-glutamyl-tRNA(Glu) | intracellular | 6.1.1.17, 6.1.1.24 | MSM_RS07305 or MetaCyc_GHWZ_1490_MONOMER | -
R05222 | H(+) + GTP + adenosylcobinamide phosphate(1-) ⇌ diphosphate(3-) + adenosylcobinamide-GDP | intracellular | 2.7.7.62 | MetaCyc_GHWZ_1030_MONOMER | -
R05223 | H(+) + GMP(3-) + adenosylcobalamin ⇌ adenosylcobinamide-GDP + alpha-ribazole | intracellular | 2.7.8.26 | cobS or MetaCyc_GHWZ_958_MONOMER | -
R04594 | alpha-ribazole + phosphate ⇌ alpha-ribazole 5'-phosphate(2-) + H2O | intracellular | 3.1.3.73 | MetaCyc_GHWZ_959_MONOMER | -
Nicotinate-nucleotide:dimethylbenzimidazole phospho-D-ribosyltransferase | H(+) + alpha-ribazole 5'-phosphate(2-) + nicotinate ⇌ 5,6-dimethylbenzimidazole + nicotinate beta-D-ribonucleotide | intracellular | 2.4.2.21 | - | -
R05225 | 4 H(+) + 4 ADP + adenosylcobyrate + 4 L-glutamate + 4 phosphate ⇌ adenosylcob(III)yrinate a,c-diamide + 4 H2O + 4 ATP + 4 L-glutamine zwitterion | intracellular | 6.3.5.10 | cobQ or MetaCyc_GHWZ_1605_MONOMER | -
S-Adenosyl-L-methionine:uroporphyrin-III C-methyltransferase | H(+) + 2 H(+) + siroheme ⇌ Fe(2+) + sirohydrochlorin | intracellular | 4.99.1.4 | MSM_RS04875 | -
Precorrin 8X 11,12-methylmutase | H(+) + precorrin-8X(7-) ⇌ hydrogenobyrinate | intracellular | 5.4.1.2 | MSM_RS06235 or MetaCyc_GHWZ_1270_MONOMER | -
adenosylcobyric acid:(R)-1-aminopropan-2-yl phosphate ligase | H(+) + ADP + adenosylcobinamide phosphate(1-) + phosphate ⇌ (R)-1-ammoniopropan-2-yl phosphate(1-) + ATP + adenosylcobyrate | intracellular | 6.3.1.10 | MSM_RS06395 or MetaCyc_GHWZ_1302_MONOMER | -
adenosylcobyric acid:(R)-1-aminopropan-2-ol ligase (ADP-forming) | H(+) + adenosylcobinamide + ADP + phosphate ⇌ (2R)-2-hydroxypropylammonium + ATP + adenosylcobyrate | intracellular | 6.3.1.10 | MSM_RS06395 | -
adenosylcobinamide amidohydrolase | H2O + adenosylcobinamide ⇌ (2R)-2-hydroxypropylammonium + adenosylcobyrate | intracellular | 3.5.1.90 | MSM_RS06395 | -
ATP:cobinamide Cobeta-adenosyltransferase | H(+) + cob(I)inamide + ATP ⇌ triphosphate(4-) + adenosylcobinamide | intracellular | 2.5.1.17 | - | -

Genes: MSM_RS08560, MSM_RS07560, cobA, hemC, hemB, MetaCyc_GHWZ_1514_MONOMER, hemL, MetaCyc_GHWZ_1269_MONOMER, hemA, MetaCyc_GHWZ_992_MONOMER, MSM_RS07305, MetaCyc_GHWZ_1490_MONOMER, MSM_RS04875, cfbA, MetaCyc_GHWZ_1316_MONOMER, MetaCyc_GHWZ_1317_MONOMER, cobI, MetaCyc_GHWZ_1387_MONOMER, cobJ, cobM, cobK, MSM_RS05900, cbiT, MetaCyc_GHWZ_101_MONOMER, MSM_RS06235, MetaCyc_GHWZ_1270_MONOMER, cfbB, MetaCyc_GHWZ_1251_MONOMER, MetaCyc_GHWZ_1290_MONOMER, MSM_RS05635, MSM_RS08575, MetaCyc_GHWZ_1148_MONOMER, MetaCyc_GHWZ_1757_MONOMER, cobQ, MetaCyc_GHWZ_1605_MONOMER, cobS, MetaCyc_GHWZ_958_MONOMER, MSM_RS06395, MetaCyc_GHWZ_1302_MONOMER, MSM_RS06400, cbiD, MSM_RS06375, MetaCyc_GHWZ_1298_MONOMER, MetaCyc_GHWZ_390_MONOMER, MetaCyc_GHWZ_959_MONOMER, MetaCyc_GHWZ_1202_MONOMER, MetaCyc_GHWZ_1030_MONOMER